# Two-component system - Pseudoalteromonas sp. CuT4-3
KEGG pathway pscu02020
Organism: Pseudoalteromonas sp. CuT4-3 (Prokaryotes > Bacteria > other Gammaproteobacteria > Pseudoalteromonas)
The steps and any description are KEGG's general ones. This genome's genes are matched to them by orthology.
Only part of this genome's gene assignments is listed here.
Class: Environmental Information Processing > Signal transduction

Genes:
* ccoN (VOI46_06445): cytochrome c oxidase cbb3-type subunit I [K00404; EC 7.1.1.9]
* glnD (VOI46_11270): [protein-PII] uridylyltransferase [K00990; EC 2.7.7.59]
* glnA (VOI46_00945): glutamine synthetase [K01915; EC 6.3.1.2]
* csrA (VOI46_03055): carbon storage regulator [K03563]
* ompR (VOI46_15730): two-component system, OmpR family, phosphate regulon response regulator OmpR [K07659]
